Metabolic pathways - Arcobacter acticola (part 3 of 6)
KEGG pathway paco01100
Organism: Arcobacter acticola (Prokaryotes > Bacteria > Campylobacterota > Arcobacter)
Projected from a reference pathway through KEGG orthologs, so not all of it need apply to this organism.

Phosphatidylethanolamine (PE) biosynthesis, PA => PS => PE (module M00093, complete in this genome):
3) Phosphatidylserine <=> Phosphatidylethanolamine. Phosphatidylserine <=> Phosphatidylethanolamine + CO2 (R02055, EC 4.1.1.65). Catalysed by phosphatidylserine decarboxylase: psd (AACT_2815).

Arginine biosynthesis, ornithine => arginine (module M00844, complete in this genome):
1) Carbamoyl phosphate + L-Ornithine <=> L-Citrulline. Carbamoyl phosphate + L-Ornithine <=> Orthophosphate + L-Citrulline (R01398, EC 2.1.3.3). Catalysed by ornithine carbamoyltransferase: argF (AACT_1499).
2) L-Citrulline + L-Aspartate <=> N-(L-Arginino)succinate. ATP + L-Citrulline + L-Aspartate <=> AMP + Diphosphate + N-(L-Arginino)succinate (R01954, EC 6.3.4.5). Catalysed by argininosuccinate synthase: argG (AACT_1463).
3) N-(L-Arginino)succinate <=> L-Arginine + Fumarate. N-(L-Arginino)succinate <=> Fumarate + L-Arginine (R01086, EC 4.3.2.1). Catalysed by argininosuccinate lyase: argH (AACT_0891).

Cysteine biosynthesis, serine => cysteine (module M00021, complete in this genome):
1) L-Serine <=> O-Acetyl-L-serine. L-Serine + Acetyl-CoA <=> O-Acetyl-L-serine + CoA (R00586, EC 2.3.1.30). Catalysed by serine O-acetyltransferase: cysE (AACT_1316).
2) O-Acetyl-L-serine + Hydrogen sulfide <=> L-Cysteine. O-Acetyl-L-serine + Hydrogen sulfide <=> L-Cysteine + Acetate (R00897, EC 2.5.1.47). Catalysed by cysteine synthase: cysK (AACT_2988).

Phosphate acetyltransferase-acetate kinase pathway, acetyl-CoA => acetate (module M00579, complete in this genome):
1) Acetyl-CoA <=> Acetyl phosphate. Acetyl-CoA + Orthophosphate <=> CoA + Acetyl phosphate (R00230, EC 2.3.1.8). Catalysed by phosphate acetyltransferase: pta (AACT_0745).
2) Acetyl phosphate <=> Acetate. ATP + Acetate <=> ADP + Acetyl phosphate (R00315, EC 2.7.2.1). Catalysed by acetate kinase: ackA1 (AACT_0744), ackA2 (AACT_0746).

Proline degradation, proline => glutamate (module M00970, complete in this genome):
1) L-Proline <=> (S)-1-Pyrroline-5-carboxylate. L-Proline + Quinone <=> (S)-1-Pyrroline-5-carboxylate + Hydroquinone (R01253, EC 1.5.5.2). Catalysed by RHH-type transcriptional regulator, proline utilization regulon repressor / proline dehydrogenase / delta 1-pyrroline-5-carboxylate dehydrogenase: putA (AACT_2629).
2) (S)-1-Pyrroline-5-carboxylate <=> L-Glutamate 5-semialdehyde. L-Glutamate 5-semialdehyde <=> (S)-1-Pyrroline-5-carboxylate + H2O (R03314). Non-enzymatic.
3) L-Glutamate 5-semialdehyde <=> L-Glutamate. L-Glutamate 5-semialdehyde + NADP+ + H2O <=> L-Glutamate + NADPH + H+ (R13148, EC 1.2.1.88). Catalysed by RHH-type transcriptional regulator, proline utilization regulon repressor / proline dehydrogenase / delta 1-pyrroline-5-carboxylate dehydrogenase: putA.

UDP-GlcA/GalA biosynthesis, UDP-Glc => UDP-GlcA => UDP-GalA (module M00999, complete in this genome):
1) UDP-glucose <=> UDP-glucuronate. UDP-glucose + H2O + 2 NAD+ <=> UDP-glucuronate + 2 NADH + 2 H+ (R00286, EC 1.1.1.22). Catalysed by UDPglucose 6-dehydrogenase: AACT_2567.
2) UDP-glucuronate <=> UDP-D-galacturonate (R01385, EC 5.1.3.6). Catalysed by UDP-glucuronate 4-epimerase: AACT_2568.

Citrate cycle (TCA cycle, Krebs cycle) (module M00009, partly present):
1) Acetyl-CoA + Oxaloacetate <=> Citrate. Reaction R00351 (gltA, prpC), as in step 1 of module M00010.
2) Citrate <=> Isocitrate. Reaction R01325 (acnB, acnA), as in step 2 of module M00010. Then: Reaction R01900 (acnB, acnA), as in step 2 of module M00010. Alternatively: Reaction R01324 (acnB, acnA), as in step 2 of module M00010.
3) Isocitrate <=> 2-Oxoglutarate. Reaction R01899 (icd), as in step 3 of module M00010. Then: Reaction R00268 (icd), as in step 3 of module M00010. Alternatively: Reaction R00267 (icd), as in step 3 of module M00010.
4) 2-Oxoglutarate + Enzyme N6-(lipoyl)lysine => [Dihydrolipoyllysine-residue succinyltransferase] S-succinyldihydrolipoyllysine. Reaction R00621 then R03316 or R01700. No gene is listed for this step.
5) [Dihydrolipoyllysine-residue succinyltransferase] S-succinyldihydrolipoyllysine => Succinyl-CoA + Enzyme N6-(dihydrolipoyl)lysine. Reaction R02570. No gene is listed for this step.
6) Enzyme N6-(dihydrolipoyl)lysine <=> Enzyme N6-(lipoyl)lysine. Reaction R07618. No gene is listed for this step.
* Alternative to steps 4-5: 2-Oxoglutarate <=> Succinyl-CoA. 2 Reduced ferredoxin + Succinyl-CoA + CO2 + 2 H+ <=> 2 Oxidized ferredoxin + 2-Oxoglutarate + CoA (R01197, EC 1.2.7.11, 1.2.7.3). Catalysed by 2-oxoglutarate/2-oxoacid ferredoxin oxidoreductase subunit alpha: oorA (AACT_1118); 2-oxoglutarate/2-oxoacid ferredoxin oxidoreductase subunit beta: oorB (AACT_1117); 2-oxoglutarate ferredoxin oxidoreductase subunit delta: oorD (AACT_1119); 2-oxoglutarate ferredoxin oxidoreductase subunit gamma: oorC (AACT_1116).
7) Succinyl-CoA <=> Succinate. Reaction R00405 or R00432 or R00727 or R10343. No gene is listed for this step.
8) Succinate <=> Fumarate. Quinone + Succinate <=> Hydroquinone + Fumarate (R02164, EC 1.3.5.1). Catalysed by succinate dehydrogenase flavoprotein subunit: frdA (AACT_0495); succinate dehydrogenase flavoprotein subunit: sdhA (AACT_0125); succinate dehydrogenase iron-sulfur subunit: frdB (AACT_0494); succinate dehydrogenase subunit C: frdC (AACT_0496).
9) Fumarate <=> (S)-Malate. (S)-Malate <=> Fumarate + H2O (R01082, EC 4.2.1.2). Catalysed by fumarate hydratase, class I: fumA (AACT_2437).
10) (S)-Malate <=> Oxaloacetate. (S)-Malate + NAD+ <=> Oxaloacetate + NADH + H+ (R00342, EC 1.1.1.37). Catalysed by malate dehydrogenase: mdh (AACT_1905). Alternatively: (S)-Malate + Quinone <=> Oxaloacetate + Hydroquinone (R00361, EC 1.1.5.4). Catalysed by malate dehydrogenase (quinone): mqo (AACT_0768).

Tetrahydrofolate biosynthesis, GTP => THF (module M00126, partly present):
1) GTP <=> Formamidopyrimidine nucleoside triphosphate. Reaction R00428 (folE, AACT_2468), as in step 1 of module M00988.
2) Formamidopyrimidine nucleoside triphosphate <=> 2,5-Diaminopyrimidine nucleoside triphosphate. Reaction R05046 (folE, AACT_2468), as in step 2 of module M00988.
3) 2,5-Diaminopyrimidine nucleoside triphosphate <=> 2,5-Diamino-6-(5'-triphosphoryl-3',4'-trihydroxy-2'-oxopentyl)-amino-4-oxopyrimidine. Reaction R05048 (folE, AACT_2468), as in step 3 of module M00988.
4) 2,5-Diamino-6-(5'-triphosphoryl-3',4'-trihydroxy-2'-oxopentyl)-amino-4-oxopyrimidine <=> 7,8-Dihydroneopterin 3'-triphosphate. Reaction R04639 (folE, AACT_2468), as in step 4 of module M00988.
5) 7,8-Dihydroneopterin 3'-triphosphate <=> Dihydroneopterin phosphate. Reaction R04638. No gene is listed for this step.
6) Dihydroneopterin phosphate <=> 7,8-Dihydroneopterin. Reaction R04621. No gene is listed for this step.
7) 7,8-Dihydroneopterin <=> 6-(Hydroxymethyl)-7,8-dihydropterin. 7,8-Dihydroneopterin <=> Glycolaldehyde + 6-(Hydroxymethyl)-7,8-dihydropterin (R03504, EC 4.1.2.25). Catalysed by 7,8-dihydroneopterin aldolase/epimerase/oxygenase: folB (AACT_2686).
8) 6-(Hydroxymethyl)-7,8-dihydropterin <=> 6-Hydroxymethyl-7,8-dihydropterin diphosphate. ATP + 6-(Hydroxymethyl)-7,8-dihydropterin <=> AMP + 6-Hydroxymethyl-7,8-dihydropterin diphosphate (R03503, EC 2.7.6.3). Catalysed by 2-amino-4-hydroxy-6-hydroxymethyldihydropteridine diphosphokinase: folK (AACT_0739).
9) From the product of step 7: 6-(Hydroxymethyl)-7,8-dihydropterin <=> Dihydropteroate. 6-(Hydroxymethyl)-7,8-dihydropterin + 4-Aminobenzoate <=> Dihydropteroate + H2O (R03066, EC 2.5.1.15). Catalysed by dihydropteroate synthase: folP (AACT_1541).
10) From the product of step 8: 6-Hydroxymethyl-7,8-dihydropterin diphosphate <=> Dihydropteroate. 6-Hydroxymethyl-7,8-dihydropterin diphosphate + 4-Aminobenzoate <=> Diphosphate + Dihydropteroate (R03067, EC 2.5.1.15). Catalysed by dihydropteroate synthase: folP.
11) Dihydropteroate <=> Dihydrofolate. ATP + Dihydropteroate + L-Glutamate <=> ADP + Orthophosphate + Dihydrofolate (R02237, EC 6.3.2.12, 6.3.2.17). Catalysed by dihydrofolate synthase / folylpolyglutamate synthase: folC (AACT_0639).
12) Dihydrofolate <=> Tetrahydrofolate. Tetrahydrofolate + NAD+ <=> Dihydrofolate + NADH + H+ (R00936, EC 1.5.1.3). Catalysed by dihydrofolate reductase: folA (AACT_0477). Alternatively: Tetrahydrofolate + NADP+ <=> Dihydrofolate + NADPH + H+ (R00939, EC 1.5.1.3). Catalysed by dihydrofolate reductase: folA.

Pentose phosphate pathway (Pentose phosphate cycle) (module M00004, partly present):
1) beta-D-Glucose 6-phosphate <=> D-Glucono-1,5-lactone 6-phosphate. Reaction R02736 (zwf), as in step 1 of module M00008. Alternatively: beta-D-Glucose 6-phosphate + NAD+ <=> D-Glucono-1,5-lactone 6-phosphate + NADH + H+ (R10907, EC 1.1.1.363). Catalysed by glucose-6-phosphate 1-dehydrogenase: zwf.
2) D-Glucono-1,5-lactone 6-phosphate <=> 6-Phospho-D-gluconate. Reaction R02035 (pgl1, pgl2), as in step 2 of module M00008.
3) 6-Phospho-D-gluconate <=> D-Ribulose 5-phosphate. Reaction R01528 or R10221. No gene is listed for this step.
4) D-Ribulose 5-phosphate <=> D-Xylulose 5-phosphate. Reaction R01529 (rpe), as in step 4 of module M00007.
5) From the product of step 3: D-Ribulose 5-phosphate <=> D-Ribose 5-phosphate. Reaction R01056 (rpiB), as in step 5 of module M00007.
6) D-Ribose 5-phosphate + D-Xylulose 5-phosphate <=> Sedoheptulose 7-phosphate + D-Glyceraldehyde 3-phosphate. Reaction R01641 (tkt), as in step 3 of module M00007.
7) Sedoheptulose 7-phosphate + D-Glyceraldehyde 3-phosphate <=> D-Erythrose 4-phosphate + D-Fructose 6-phosphate. Reaction R08575 (tal), as in step 2 of module M00007.
8) D-Erythrose 4-phosphate + D-Xylulose 5-phosphate <=> D-Fructose 6-phosphate + D-Glyceraldehyde 3-phosphate. Reaction R01067 (tkt), as in step 1 of module M00007.
9) D-Fructose 6-phosphate <=> alpha-D-Glucose 6-phosphate. alpha-D-Glucose 6-phosphate <=> D-Fructose 6-phosphate (R13199, EC 5.3.1.9). Catalysed by glucose-6-phosphate isomerase: pgiB (AACT_0287), pgi (AACT_1088).
10) alpha-D-Glucose 6-phosphate <=> beta-D-Glucose 6-phosphate (R02739, EC 5.3.1.9). Catalysed by glucose-6-phosphate isomerase: pgiB, pgi.

Reductive citrate cycle (Arnon-Buchanan cycle) (module M00173, partly present):
1) Acetyl-CoA <=> Pyruvate. 2 Reduced ferredoxin + Acetyl-CoA + CO2 + 2 H+ <=> 2 Oxidized ferredoxin + Pyruvate + CoA (R01196, EC 1.2.7.1, 1.2.7.11). Catalysed by pyruvate ferredoxin oxidoreductase alpha subunit: porA (AACT_0235); pyruvate ferredoxin oxidoreductase beta subunit: porB (AACT_0234); pyruvate ferredoxin oxidoreductase delta subunit: porD (AACT_0236); pyruvate ferredoxin oxidoreductase gamma subunit: porG (AACT_0237); 2-oxoglutarate/2-oxoacid ferredoxin oxidoreductase subunit alpha: oorA; 2-oxoglutarate/2-oxoacid ferredoxin oxidoreductase subunit beta: oorB. Alternatively: Pyruvate + CoA + Oxidized flavodoxin <=> Acetyl-CoA + CO2 + Reduced flavodoxin (R10866, EC 1.2.8.1). Catalysed by pyruvate synthase (flavodoxin) subunit A: porA; pyruvate synthase (flavodoxin) subunit B: porB; pyruvate synthase (flavodoxin) subunit C: porG; pyruvate synthase (flavodoxin) subunit D: porD.
2) Pyruvate <=> Phosphoenolpyruvate. Reaction R00199 or R00206. No gene is listed for this step.
3) Phosphoenolpyruvate <=> Oxaloacetate. Reaction R00345. No gene is listed for this step.
* Alternative to steps 2-3: Pyruvate <=> Oxaloacetate. ATP + Pyruvate + HCO3- <=> ADP + Orthophosphate + Oxaloacetate (R00344, EC 6.4.1.1). Catalysed by pyruvate carboxylase subunit A: pycA (AACT_0868); pyruvate carboxylase subunit B: oadA1 (AACT_0364), oadA2 (AACT_1525).
4) Oxaloacetate <=> (S)-Malate. Reaction R00342 (mdh), as in step 10 of module M00009.
5) (S)-Malate <=> Fumarate. Reaction R01082 (fumA), as in step 9 of module M00009.
6) Fumarate <=> Succinate. Reaction R02164 (frdA, sdhA, frdB, frdC), as in step 8 of module M00009.
7) Succinate <=> Succinyl-CoA. Reaction R00405. No gene is listed for this step.
8) Succinyl-CoA <=> 2-Oxoglutarate. Reaction R01197 (oorA, oorB, oorD, oorC), as in the alternative to steps 4-5 of module M00009.
9) 2-Oxoglutarate <=> Isocitrate. Reaction R00267 (icd), as in step 3 of module M00010.
10) Isocitrate <=> cis-Aconitate. Reaction R01900 (acnB, acnA), as in step 2 of module M00010.
11) cis-Aconitate <=> Citrate. Reaction R01325 (acnB, acnA), as in step 2 of module M00010.
12) Citrate <=> (3S)-Citryl-CoA. Reaction R01322. No gene is listed for this step.
13) (3S)-Citryl-CoA <=> Oxaloacetate + Acetyl-CoA. Reaction R00354. No gene is listed for this step.

KDO2-lipid A biosynthesis, Raetz pathway, LpxL-LpxM type (module M00060, partly present):
1) UDP-N-acetyl-alpha-D-glucosamine <=> UDP-3-O-(3-hydroxytetradecanoyl)-N-acetylglucosamine. (3R)-3-Hydroxytetradecanoyl-[acyl-carrier protein] + UDP-N-acetyl-alpha-D-glucosamine <=> Acyl-carrier protein + UDP-3-O-(3-hydroxytetradecanoyl)-N-acetylglucosamine (R04567, EC 2.3.1.129). Catalysed by UDP-N-acetylglucosamine acyltransferase: lpxA (AACT_2877).
2) UDP-3-O-(3-hydroxytetradecanoyl)-N-acetylglucosamine <=> UDP-3-O-(3-hydroxytetradecanoyl)-D-glucosamine. UDP-3-O-(3-hydroxytetradecanoyl)-N-acetylglucosamine + H2O <=> UDP-3-O-(3-hydroxytetradecanoyl)-D-glucosamine + Acetate (R04587, EC 3.5.1.108). Catalysed by UDP-3-O-[3-hydroxymyristoyl] N-acetylglucosamine deacetylase: lpxC (AACT_2680).
3) UDP-3-O-(3-hydroxytetradecanoyl)-D-glucosamine <=> UDP-2,3-bis(3-hydroxytetradecanoyl)glucosamine. UDP-3-O-(3-hydroxytetradecanoyl)-D-glucosamine + (3R)-3-Hydroxytetradecanoyl-[acyl-carrier protein] <=> UDP-2,3-bis(3-hydroxytetradecanoyl)glucosamine + Acyl-carrier protein (R04550, EC 2.3.1.191). Catalysed by UDP-3-O-[3-hydroxymyristoyl] glucosamine N-acyltransferase: lpxD (AACT_1578).
4) UDP-2,3-bis(3-hydroxytetradecanoyl)glucosamine <=> Lipid X. UDP-2,3-bis(3-hydroxytetradecanoyl)glucosamine + H2O <=> UMP + Lipid X (R04549, EC 3.6.1.54). Catalysed by UDP-2,3-diacylglucosamine hydrolase: lpxH (AACT_0896).
5) UDP-2,3-bis(3-hydroxytetradecanoyl)glucosamine + Lipid X <=> Lipid A disaccharide. UDP-2,3-bis(3-hydroxytetradecanoyl)glucosamine + Lipid X <=> UDP + Lipid A disaccharide (R04606, EC 2.4.1.182). Catalysed by lipid-A-disaccharide synthase: lpxB (AACT_2875).
6) Lipid A disaccharide <=> 2,3,2'3'-Tetrakis(3-hydroxytetradecanoyl)-D-glucosaminyl-1,6-beta-D-glucosamine 1,4'-bisphosphate. ATP + Lipid A disaccharide <=> ADP + 2,3,2'3'-Tetrakis(3-hydroxytetradecanoyl)-D-glucosaminyl-1,6-beta-D-glucosamine 1,4'-bisphosphate (R04657, EC 2.7.1.130). Catalysed by tetraacyldisaccharide 4'-kinase: lpxK (AACT_1496).
7) 2,3,2'3'-Tetrakis(3-hydroxytetradecanoyl)-D-glucosaminyl-1,6-beta-D-glucosamine 1,4'-bisphosphate <=> 3-Deoxy-D-manno-octulosonyl-lipid IV(A). 2,3,2'3'-Tetrakis(3-hydroxytetradecanoyl)-D-glucosaminyl-1,6-beta-D-glucosamine 1,4'-bisphosphate + CMP-3-deoxy-D-manno-octulosonate <=> 3-Deoxy-D-manno-octulosonyl-lipid IV(A) + CMP (R04658, EC 2.4.99.12). Catalysed by 3-deoxy-D-manno-octulosonic-acid transferase: kdtA (AACT_2466).
8) 3-Deoxy-D-manno-octulosonyl-lipid IV(A) <=> KDO2-lipid IVA. 3-Deoxy-D-manno-octulosonyl-lipid IV(A) + CMP-3-deoxy-D-manno-octulosonate <=> KDO2-lipid IVA + CMP (R05074, EC 2.4.99.13). Catalysed by 3-deoxy-D-manno-octulosonic-acid transferase: kdtA.
9) KDO2-lipid IVA <=> Lauroyl-KDO2-lipid IV(A). Dodecanoyl-[acyl-carrier protein] + KDO2-lipid IVA <=> Lauroyl-KDO2-lipid IV(A) + Acyl-carrier protein (R05146, EC 2.3.1.241). Catalysed by Kdo2-lipid IVA lauroyltransferase/acyltransferase: AACT_2375.
10) Lauroyl-KDO2-lipid IV(A) <=> KDO2-lipid A. Reaction R05075. No gene is listed for this step.

Methylaspartate cycle (module M00740, partly present):
1) Oxaloacetate + Acetyl-CoA <=> Citrate. Reaction R00351 (gltA, prpC), as in step 1 of module M00010.
2) Citrate <=> cis-Aconitate. Reaction R01325 (acnB, acnA), as in step 2 of module M00010.
3) cis-Aconitate <=> Isocitrate. Reaction R01900 (acnB, acnA), as in step 2 of module M00010.
4) Isocitrate <=> Oxalosuccinate. Reaction R01899 (icd), as in step 3 of module M00010.
5) Oxalosuccinate <=> 2-Oxoglutarate. Reaction R00268 (icd), as in step 3 of module M00010.
6) 2-Oxoglutarate <=> L-Glutamate. L-Glutamate + NADP+ + H2O <=> 2-Oxoglutarate + Ammonia + NADPH + H+ (R00248, EC 1.4.1.13, 1.4.1.4). Catalysed by glutamate dehydrogenase (NADP+): gdhA (AACT_0464); glutamate synthase (NADPH) large chain: gltB (AACT_2380); glutamate synthase (NADPH) small chain: AACT_0078, gltD (AACT_2379).
7) L-Glutamate <=> L-threo-3-Methylaspartate. L-threo-3-Methylaspartate <=> L-Glutamate (R00262, EC 5.4.99.1). Catalysed by methylaspartate mutase sigma subunit: gmuS (AACT_1415); methylaspartate mutase epsilon subunit: gmuE (AACT_1414).
8) L-threo-3-Methylaspartate <=> Mesaconate. Reaction R03696. No gene is listed for this step.
9) Mesaconate <=> 2-Methylfumaryl-CoA. Reaction R10904. No gene is listed for this step.
10) 2-Methylfumaryl-CoA <=> L-erythro-3-Methylmalyl-CoA. L-erythro-3-Methylmalyl-CoA <=> 2-Methylfumaryl-CoA + H2O (R05076, EC 4.2.1.148). Catalysed by 2-methylfumaryl-CoA hydratase: AACT_2435.
11) L-erythro-3-Methylmalyl-CoA <=> Glyoxylate. Reaction R00934. No gene is listed for this step.
12) Glyoxylate + Acetyl-CoA <=> L-Malyl-CoA. Reaction R00473. No gene is listed for this step.
13) L-Malyl-CoA <=> (S)-Malate. Reaction R10612. No gene is listed for this step.
14) (S)-Malate <=> Oxaloacetate. Reaction R00342 (mdh), as in step 10 of module M00009.

Pimeloyl-ACP biosynthesis, BioC-BioH pathway, malonyl-ACP => pimeloyl-ACP (module M00572, partly present):
1) Malonyl-[acyl-carrier protein] <=> Malonyl-[acp] methyl ester. S-Adenosyl-L-methionine + Malonyl-[acyl-carrier protein] <=> S-Adenosyl-L-homocysteine + Malonyl-[acp] methyl ester (R09543, EC 2.1.1.197). Catalysed by malonyl-CoA O-methyltransferase: AACT_2933.
2) Malonyl-[acp] methyl ester <=> 3-Ketoglutaryl-[acp] methyl ester. Malonyl-[acp] methyl ester + Malonyl-[acyl-carrier protein] <=> 3-Ketoglutaryl-[acp] methyl ester + CO2 + Acyl-carrier protein (R10115, EC 2.3.1.179). Catalysed by 3-oxoacyl-[acyl-carrier-protein] synthase II: fabF.
3) 3-Ketoglutaryl-[acp] methyl ester <=> 3-Hydroxyglutaryl-[acp] methyl ester. 3-Ketoglutaryl-[acp] methyl ester + NADPH + H+ <=> 3-Hydroxyglutaryl-[acp] methyl ester + NADP+ (R10116, EC 1.1.1.100). Catalysed by 3-oxoacyl-[acyl-carrier protein] reductase: fabG.
4) 3-Hydroxyglutaryl-[acp] methyl ester <=> Enoylglutaryl-[acp] methyl ester. 3-Hydroxyglutaryl-[acp] methyl ester <=> Enoylglutaryl-[acp] methyl ester + H2O (R10117, EC 4.2.1.59). Catalysed by 3-hydroxyacyl-[acyl-carrier-protein] dehydratase: fabZ.
5) Enoylglutaryl-[acp] methyl ester <=> Glutaryl-[acp] methyl ester. Enoylglutaryl-[acp] methyl ester + NADPH + H+ <=> Glutaryl-[acp] methyl ester + NADP+ (R10118, EC 1.3.1.10). Catalysed by enoyl-[acyl-carrier protein] reductase I: fabI.
6) Glutaryl-[acp] methyl ester <=> 3-Ketopimeloyl-[acp] methyl ester. Glutaryl-[acp] methyl ester + Malonyl-[acyl-carrier protein] <=> 3-Ketopimeloyl-[acp] methyl ester + CO2 + Acyl-carrier protein (R10119, EC 2.3.1.179). Catalysed by 3-oxoacyl-[acyl-carrier-protein] synthase II: fabF.
7) 3-Ketopimeloyl-[acp] methyl ester <=> 3-Hydroxypimeloyl-[acp] methyl ester. 3-Ketopimeloyl-[acp] methyl ester + NADPH + H+ <=> 3-Hydroxypimeloyl-[acp] methyl ester + NADP+ (R10120, EC 1.1.1.100). Catalysed by 3-oxoacyl-[acyl-carrier protein] reductase: fabG.
8) 3-Hydroxypimeloyl-[acp] methyl ester <=> Enoylpimeloyl-[acp] methyl ester. 3-Hydroxypimeloyl-[acp] methyl ester <=> Enoylpimeloyl-[acp] methyl ester + H2O (R10121, EC 4.2.1.59). Catalysed by 3-hydroxyacyl-[acyl-carrier-protein] dehydratase: fabZ.
9) Enoylpimeloyl-[acp] methyl ester <=> Pimeloyl-[acyl-carrier protein] methyl ester. Enoylpimeloyl-[acp] methyl ester + NADPH + H+ <=> Pimeloyl-[acyl-carrier protein] methyl ester + NADP+ (R10122, EC 1.3.1.10). Catalysed by enoyl-[acyl-carrier protein] reductase I: fabI.
10) Pimeloyl-[acyl-carrier protein] methyl ester <=> Pimeloyl-[acyl-carrier protein]. Reaction R09725. No gene is listed for this step.

Methylcitrate cycle (module M00982, partly present):
1) Oxaloacetate + Propanoyl-CoA <=> 2-Methylcitrate. 2-Methylcitrate + CoA <=> Propanoyl-CoA + Oxaloacetate + H2O (R00931, EC 2.3.3.5). Catalysed by 2-methylcitrate synthase: prpC.
2) 2-Methylcitrate <=> 2-Methyl-trans-aconitate. 2-Methylcitrate <=> 2-Methyl-trans-aconitate + H2O (R11263, EC 4.2.1.117). Catalysed by 2-methylcitrate dehydratase (2-methyl-trans-aconitate forming): acnD (AACT_0472).
3) 2-Methyl-trans-aconitate <=> (Z)-But-2-ene-1,2,3-tricarboxylate (R11264, EC 5.3.3.-). Catalysed by 2-methylaconitate isomerase: prpF (AACT_0471).
4) (Z)-But-2-ene-1,2,3-tricarboxylate <=> (2S,3R)-3-Hydroxybutane-1,2,3-tricarboxylate. (2S,3R)-3-Hydroxybutane-1,2,3-tricarboxylate <=> (Z)-But-2-ene-1,2,3-tricarboxylate + H2O (R04425, EC 4.2.1.99). Catalysed by aconitate hydratase 2 / 2-methylisocitrate dehydratase: acnB; aconitate hydratase A / 2-methylisocitrate dehydratase: acnA.
5) (2S,3R)-3-Hydroxybutane-1,2,3-tricarboxylate <=> Succinate. (2S,3R)-3-Hydroxybutane-1,2,3-tricarboxylate <=> Pyruvate + Succinate (R00409, EC 4.1.3.30). Catalysed by methylisocitrate lyase: prpB (AACT_0474).
6) Succinate <=> Fumarate. Reaction R02164 (frdA, sdhA, frdB, frdC), as in step 8 of module M00009.
7) Fumarate <=> (S)-Malate. Reaction R01082 (fumA), as in step 9 of module M00009.
8) (S)-Malate <=> Oxaloacetate. Reaction R00342 (mdh), as in step 10 of module M00009. Alternatively: Reaction R00361 (mqo), as in step 10 of module M00009.

Riboflavin biosynthesis, plants and bacteria, GTP => riboflavin/FMN/FAD (module M00125, partly present):
1) GTP <=> 2,5-Diamino-6-(5-phospho-D-ribosylamino)pyrimidin-4(3H)-one. GTP + 4 H2O <=> Formate + 2,5-Diamino-6-(5-phospho-D-ribosylamino)pyrimidin-4(3H)-one + 2 Orthophosphate (R00425, EC 3.5.4.25). Catalysed by GTP cyclohydrolase II: ribA1 (AACT_0188), ribA2 (AACT_1506); 3,4-dihydroxy 2-butanone 4-phosphate synthase / GTP cyclohydrolase II: ribAB (AACT_1521).
2) 2,5-Diamino-6-(5-phospho-D-ribosylamino)pyrimidin-4(3H)-one <=> 5-Amino-6-(5'-phosphoribosylamino)uracil. 2,5-Diamino-6-(5-phospho-D-ribosylamino)pyrimidin-4(3H)-one + H2O <=> 5-Amino-6-(5'-phosphoribosylamino)uracil + Ammonia (R03459, EC 3.5.4.26). Catalysed by diaminohydroxyphosphoribosylaminopyrimidine deaminase / 5-amino-6-(5-phosphoribosylamino)uracil reductase: ribD (AACT_2673).
3) 5-Amino-6-(5'-phosphoribosylamino)uracil <=> 5-Amino-6-(5'-phospho-D-ribitylamino)uracil. 5-Amino-6-(5'-phospho-D-ribitylamino)uracil + NADP+ <=> 5-Amino-6-(5'-phosphoribosylamino)uracil + NADPH + H+ (R03458, EC 1.1.1.193). Catalysed by diaminohydroxyphosphoribosylaminopyrimidine deaminase / 5-amino-6-(5-phosphoribosylamino)uracil reductase: ribD.
4) 5-Amino-6-(5'-phospho-D-ribitylamino)uracil <=> 5-Amino-6-(1-D-ribitylamino)uracil. Reaction R07280. No gene is listed for this step.
5) New starting compound: D-Ribulose 5-phosphate <=> L-3,4-Dihydroxybutan-2-one 4-phosphate. D-Ribulose 5-phosphate <=> L-3,4-Dihydroxybutan-2-one 4-phosphate + Formate (R07281, EC 4.1.99.12). Catalysed by 3,4-dihydroxy 2-butanone 4-phosphate synthase / GTP cyclohydrolase II: ribAB.
6) 5-Amino-6-(1-D-ribitylamino)uracil + L-3,4-Dihydroxybutan-2-one 4-phosphate <=> 6,7-Dimethyl-8-(D-ribityl)lumazine. 5-Amino-6-(1-D-ribitylamino)uracil + L-3,4-Dihydroxybutan-2-one 4-phosphate <=> 6,7-Dimethyl-8-(D-ribityl)lumazine + 2 H2O + Orthophosphate (R04457, EC 2.5.1.78). Catalysed by 6,7-dimethyl-8-ribityllumazine synthase: ribH (AACT_2405).
7) 6,7-Dimethyl-8-(D-ribityl)lumazine <=> Riboflavin. 2 6,7-Dimethyl-8-(D-ribityl)lumazine <=> Riboflavin + 5-Amino-6-(1-D-ribitylamino)uracil (R00066, EC 2.5.1.9). Catalysed by riboflavin synthase: ribE (AACT_2881).
8) Riboflavin <=> FMN. ATP + Riboflavin <=> ADP + FMN (R00549, EC 2.7.1.26). Catalysed by riboflavin kinase / FMN adenylyltransferase: ribF (AACT_2417).
9) FMN <=> FAD. ATP + FMN <=> Diphosphate + FAD (R00161, EC 2.7.7.2). Catalysed by riboflavin kinase / FMN adenylyltransferase: ribF.

C5 isoprenoid biosynthesis, non-mevalonate pathway (module M00096, partly present):
1) D-Glyceraldehyde 3-phosphate + Pyruvate <=> 1-Deoxy-D-xylulose 5-phosphate. Pyruvate + D-Glyceraldehyde 3-phosphate <=> 1-Deoxy-D-xylulose 5-phosphate + CO2 (R05636, EC 2.2.1.7). Catalysed by 1-deoxy-D-xylulose-5-phosphate synthase: dxs (AACT_2722).
2) 1-Deoxy-D-xylulose 5-phosphate <=> 2-C-Methyl-D-erythritol 4-phosphate. 2-C-Methyl-D-erythritol 4-phosphate + NADP+ <=> 1-Deoxy-D-xylulose 5-phosphate + NADPH + H+ (R05688, EC 1.1.1.267). Catalysed by 1-deoxy-D-xylulose-5-phosphate reductoisomerase: dxr (AACT_0295).
3) 2-C-Methyl-D-erythritol 4-phosphate <=> 4-(Cytidine 5'-diphospho)-2-C-methyl-D-erythritol. 2-C-Methyl-D-erythritol 4-phosphate + CTP <=> 4-(Cytidine 5'-diphospho)-2-C-methyl-D-erythritol + Diphosphate (R05633, EC 2.7.7.60). Catalysed by 2-C-methyl-D-erythritol 4-phosphate cytidylyltransferase / 2-C-methyl-D-erythritol 2,4-cyclodiphosphate synthase: ispDF (AACT_0180).
4) 4-(Cytidine 5'-diphospho)-2-C-methyl-D-erythritol <=> 2-Phospho-4-(cytidine 5'-diphospho)-2-C-methyl-D-erythritol. 4-(Cytidine 5'-diphospho)-2-C-methyl-D-erythritol + ATP <=> 2-Phospho-4-(cytidine 5'-diphospho)-2-C-methyl-D-erythritol + ADP (R05634, EC 2.7.1.148). Catalysed by 4-diphosphocytidyl-2-C-methyl-D-erythritol kinase: ispE (AACT_2702).
5) 2-Phospho-4-(cytidine 5'-diphospho)-2-C-methyl-D-erythritol <=> 2-C-Methyl-D-erythritol 2,4-cyclodiphosphate. 2-Phospho-4-(cytidine 5'-diphospho)-2-C-methyl-D-erythritol <=> 2-C-Methyl-D-erythritol 2,4-cyclodiphosphate + CMP (R05637, EC 4.6.1.12). Catalysed by 2-C-methyl-D-erythritol 4-phosphate cytidylyltransferase / 2-C-methyl-D-erythritol 2,4-cyclodiphosphate synthase: ispDF.
6) 2-C-Methyl-D-erythritol 2,4-cyclodiphosphate <=> 1-Hydroxy-2-methyl-2-butenyl 4-diphosphate. 2-C-Methyl-D-erythritol 2,4-cyclodiphosphate + 2 Reduced ferredoxin <=> 1-Hydroxy-2-methyl-2-butenyl 4-diphosphate + H2O + 2 Oxidized ferredoxin (R08689, EC 1.17.7.1). Catalysed by (E)-4-hydroxy-3-methylbut-2-enyl-diphosphate synthase: ispG (AACT_0931). Alternatively: 1-Hydroxy-2-methyl-2-butenyl 4-diphosphate + H2O + Oxidized flavodoxin <=> 2-C-Methyl-D-erythritol 2,4-cyclodiphosphate + Reduced flavodoxin (R10859, EC 1.17.7.3). Catalysed by (E)-4-hydroxy-3-methylbut-2-enyl-diphosphate synthase: ispG.
7) 1-Hydroxy-2-methyl-2-butenyl 4-diphosphate <=> Isopentenyl diphosphate. 1-Hydroxy-2-methyl-2-butenyl 4-diphosphate + 2 Reduced ferredoxin + 2 H+ <=> Isopentenyl diphosphate + 2 Oxidized ferredoxin + H2O (R05884, EC 1.17.7.4). Catalysed by 4-hydroxy-3-methylbut-2-en-1-yl diphosphate reductase: ispH (AACT_2669).
8) Isopentenyl diphosphate <=> Dimethylallyl diphosphate. Reaction R01123. No gene is listed for this step.

Cobalamin biosynthesis, cobyrinate a,c-diamide => cobalamin (module M00122, partly present):
1) Cob(II)yrinate a,c diamide <=> Adenosyl cobyrinate a,c diamide. Reaction R12184. No gene is listed for this step.
2) Adenosyl cobyrinate a,c diamide <=> Adenosyl cobyrinate hexaamide. Adenosyl cobyrinate a,c diamide + 4 L-Glutamine + 4 ATP + 4 H2O <=> Adenosyl cobyrinate hexaamide + 4 L-Glutamate + 4 Orthophosphate + 4 ADP (R05225, EC 6.3.5.10). Catalysed by adenosylcobyric acid synthase: cbiP (AACT_2787).
3) Adenosyl cobyrinate hexaamide <=> Adenosyl cobinamide. ATP + Adenosyl cobyrinate hexaamide + (R)-1-Aminopropan-2-ol <=> ADP + Orthophosphate + Adenosyl cobinamide (R07302, EC 6.3.1.10). Catalysed by adenosylcobinamide-phosphate synthase: cbiB (AACT_2785).
4) Adenosyl cobinamide <=> Adenosyl cobinamide phosphate. Adenosyl cobinamide + ATP <=> Adenosyl cobinamide phosphate + ADP (R05221, EC 2.7.1.156). Catalysed by adenosylcobinamide kinase / adenosylcobinamide-phosphate guanylyltransferase: cobU (AACT_2798). Alternatively: Adenosyl cobinamide + GTP <=> Adenosyl cobinamide phosphate + GDP (R06558, EC 2.7.1.156). Catalysed by adenosylcobinamide kinase / adenosylcobinamide-phosphate guanylyltransferase: cobU.
* Alternative to steps 3-4: Adenosyl cobyrinate hexaamide <=> Adenosyl cobinamide phosphate. Adenosyl cobyrinate hexaamide + D-1-Aminopropan-2-ol O-phosphate + ATP <=> Adenosyl cobinamide phosphate + ADP + Orthophosphate (R06529, EC 6.3.1.10). Catalysed by adenosylcobinamide-phosphate synthase: cbiB.
5) Adenosyl cobinamide phosphate <=> Adenosine-GDP-cobinamide. Adenosyl cobinamide phosphate + GTP <=> Adenosine-GDP-cobinamide + Diphosphate (R05222, EC 2.7.7.62). Catalysed by adenosylcobinamide kinase / adenosylcobinamide-phosphate guanylyltransferase: cobU.
6) New starting compound: Dimethylbenzimidazole <=> N1-(5-Phospho-alpha-D-ribosyl)-5,6-dimethylbenzimidazole. Reaction R04148. No gene is listed for this step.
7) N1-(5-Phospho-alpha-D-ribosyl)-5,6-dimethylbenzimidazole <=> alpha-Ribazole. Reaction R04594. No gene is listed for this step.
8) Adenosine-GDP-cobinamide + alpha-Ribazole <=> Cobamide coenzyme. Cobamide coenzyme + GMP <=> Adenosine-GDP-cobinamide + alpha-Ribazole (R05223, EC 2.7.8.26). Catalysed by adenosylcobinamide-GDP ribazoletransferase: cobS (AACT_2797).

Thiamine biosynthesis, prokaryotes, AIR (+ DXP/glycine) => TMP/TPP (module M00895, partly present):
1) Sulfur-carrier protein <=> Adenylyl-[sulfur-carrier protein]. Reaction R07459. No gene is listed for this step.
2) Adenylyl-[sulfur-carrier protein] <=> Thiocarboxy-[sulfur-carrier protein]. [Enzyme]-S-sulfanylcysteine + Adenylyl-[sulfur-carrier protein] + Reduced acceptor <=> AMP + Thiocarboxy-[sulfur-carrier protein] + [Enzyme]-cysteine + Acceptor (R07461, EC 2.8.1.4). Catalysed by tRNA uracil 4-sulfurtransferase: thiI (AACT_1870).
3) New starting compound: Glycine <=> Iminoglycine. Glycine + Oxygen <=> Iminoglycine + Hydrogen peroxide (R07463, EC 1.4.3.19). Catalysed by glycine oxidase: thiO (AACT_1257).
4) 1-Deoxy-D-xylulose 5-phosphate + Iminoglycine + Thiocarboxy-[sulfur-carrier protein] <=> 2-[(2R,5Z)-2-Carboxy-4-methylthiazol-5(2H)-ylidene]ethyl phosphate. 1-Deoxy-D-xylulose 5-phosphate + Iminoglycine + Thiocarboxy-[sulfur-carrier protein] <=> 2-[(2R,5Z)-2-Carboxy-4-methylthiazol-5(2H)-ylidene]ethyl phosphate + Sulfur-carrier protein + 2 H2O (R10247, EC 2.8.1.10). Catalysed by thiazole synthase: thiG1 (AACT_0304), thiG2 (AACT_1258).
5) 2-[(2R,5Z)-2-Carboxy-4-methylthiazol-5(2H)-ylidene]ethyl phosphate <=> 2-(2-Carboxy-4-methylthiazol-5-yl)ethyl phosphate. Reaction R09977. No gene is listed for this step.
6) New starting compound: Aminoimidazole ribotide <=> 4-Amino-2-methyl-5-(phosphooxymethyl)pyrimidine. Aminoimidazole ribotide + S-Adenosyl-L-methionine <=> 4-Amino-2-methyl-5-(phosphooxymethyl)pyrimidine + 5'-Deoxyadenosine + L-Methionine + Formate + CO (R03472, EC 4.1.99.17). Catalysed by phosphomethylpyrimidine synthase: thiC (AACT_1256).
7) 4-Amino-2-methyl-5-(phosphooxymethyl)pyrimidine <=> 4-Amino-5-hydroxymethyl-2-methylpyrimidine diphosphate. ATP + 4-Amino-2-methyl-5-(phosphooxymethyl)pyrimidine <=> ADP + 4-Amino-5-hydroxymethyl-2-methylpyrimidine diphosphate (R04509, EC 2.7.4.7). Catalysed by hydroxymethylpyrimidine/phosphomethylpyrimidine kinase: thiD (AACT_2297).
8) 4-Amino-5-hydroxymethyl-2-methylpyrimidine diphosphate + 2-(2-Carboxy-4-methylthiazol-5-yl)ethyl phosphate <=> Thiamin monophosphate. 4-Amino-5-hydroxymethyl-2-methylpyrimidine diphosphate + 2-(2-Carboxy-4-methylthiazol-5-yl)ethyl phosphate <=> Thiamin monophosphate + Diphosphate + CO2 (R10712, EC 2.5.1.3). Catalysed by thiamine-phosphate pyrophosphorylase: thiE (AACT_0715), AACT_2648.
